Pathway: Biosynthesis of cofactors - Bifidobacterium animalis subsp. lactis DSM 10140
KEGG pathway blt01240
Organism: Bifidobacterium animalis subsp. lactis DSM 10140 (Prokaryotes > Bacteria > Actinomycetota > Bifidobacterium)
Genes are placed on KEGG's reference pathway by orthology. The organism may not use every step.
Class: Pathway map

De novo pyrimidine biosynthesis, glutamine (+ PRPP) => UMP (module M00051, complete in this genome):
1. L-Glutamine => Carbamoyl phosphate. 2 ATP + L-Glutamine + HCO3- + H2O <=> 2 ADP + Orthophosphate + L-Glutamate + Carbamoyl phosphate (R00575, EC 6.3.5.5). Catalysed by carbamoyl-phosphate synthase large subunit: Balat_0626; carbamoyl-phosphate synthase small subunit: Balat_0625.
2. Carbamoyl phosphate => N-Carbamoyl-L-aspartate. Carbamoyl phosphate + L-Aspartate <=> Orthophosphate + N-Carbamoyl-L-aspartate (R01397, EC 2.1.3.2). Catalysed by aspartate carbamoyltransferase catalytic subunit: pyrB (Balat_0880); aspartate carbamoyltransferase regulatory subunit: Balat_0879.
3. N-Carbamoyl-L-aspartate => (S)-Dihydroorotate. (S)-Dihydroorotate + H2O <=> N-Carbamoyl-L-aspartate (R01993, EC 3.5.2.3). Catalysed by dihydroorotase: Balat_0878.
4. (S)-Dihydroorotate => Orotate. (S)-Dihydroorotate + Quinone <=> Orotate + Hydroquinone (R01868, EC 1.3.5.2). Catalysed by dihydroorotate dehydrogenase: Balat_1355. Alternatively: (S)-Dihydroorotate + NAD+ <=> Orotate + H+ + NADH (R01869, EC 1.3.1.14). Catalysed by dihydroorotate dehydrogenase electron transfer subunit: Balat_0876; dihydroorotate dehydrogenase (NAD+) catalytic subunit: Balat_0875.
5. Orotate + 5-Phospho-alpha-D-ribose 1-diphosphate => Orotidine 5'-phosphate. Orotidine 5'-phosphate + Diphosphate <=> Orotate + 5-Phospho-alpha-D-ribose 1-diphosphate (R01870, EC 2.4.2.10). Catalysed by orotate phosphoribosyltransferase: pyrE (Balat_0874), Balat_1479.
6. Orotidine 5'-phosphate => UMP. Orotidine 5'-phosphate <=> UMP + CO2 (R00965, EC 4.1.1.23). Catalysed by orotidine-5'-phosphate decarboxylase: Balat_0627, Balat_0877.

Adenine ribonucleotide biosynthesis, IMP => ADP,ATP (module M00049, partly present):
1. IMP => N6-(1,2-Dicarboxyethyl)-AMP. GTP + IMP + L-Aspartate <=> GDP + Orthophosphate + N6-(1,2-Dicarboxyethyl)-AMP (R01135, EC 6.3.4.4). Catalysed by adenylosuccinate synthase: Balat_0129.
2. N6-(1,2-Dicarboxyethyl)-AMP => AMP. N6-(1,2-Dicarboxyethyl)-AMP <=> Fumarate + AMP (R01083, EC 4.3.2.2). Catalysed by adenylosuccinate lyase: Balat_0644.
3. AMP => ADP. ATP + AMP <=> 2 ADP (R00127, EC 2.7.4.3). Catalysed by adenylate kinase: adk (Balat_0403).
4. ADP => ATP. Reaction R00331. No gene is listed for this step.

Pyrimidine ribonucleotide biosynthesis, UMP => UDP/UTP,CDP/CTP (module M00052, partly present):
1. UMP <=> UDP. ATP + UMP <=> ADP + UDP (R00158, EC 2.7.4.22). Catalysed by uridylate kinase: Balat_0775.
2. UDP <=> UTP. Reaction R00156. No gene is listed for this step.
3. UTP => CTP. ATP + UTP + Ammonia <=> ADP + Orthophosphate + CTP (R00571, EC 6.3.4.2). Catalysed by CTP synthase: Balat_0922. Alternatively: ATP + UTP + L-Glutamine + H2O <=> ADP + Orthophosphate + CTP + L-Glutamate (R00573, EC 6.3.4.2). Catalysed by CTP synthase: Balat_0922.
4. CTP <=> CDP. Reaction R00570. No gene is listed for this step.

C1-unit interconversion, prokaryotes (module M00140, partly present):
1. Tetrahydrofolate => 5,10-Methylenetetrahydrofolate. Reaction R00945. No gene is listed for this step.
2. 5,10-Methylenetetrahydrofolate <=> 5,10-Methenyltetrahydrofolate. 5,10-Methylenetetrahydrofolate + NADP+ <=> 5,10-Methenyltetrahydrofolate + NADPH (R01220, EC 1.5.1.5). Catalysed by methylenetetrahydrofolate dehydrogenase (NADP+) / methenyltetrahydrofolate cyclohydrolase: Balat_0989.
3. 5,10-Methenyltetrahydrofolate <=> 10-Formyltetrahydrofolate. 5,10-Methenyltetrahydrofolate + H2O <=> 10-Formyltetrahydrofolate + H+ (R01655, EC 3.5.4.9). Catalysed by methylenetetrahydrofolate dehydrogenase (NADP+) / methenyltetrahydrofolate cyclohydrolase: Balat_0989.
4. 10-Formyltetrahydrofolate => Tetrahydrofolate. Tetrahydrofolate + Formate + ATP <=> ADP + Orthophosphate + 10-Formyltetrahydrofolate (R00943, EC 6.3.4.3). Catalysed by formate--tetrahydrofolate ligase: Balat_0228.

Coenzyme A biosynthesis, pantothenate => CoA (module M00120, partly present):
1. Pantothenate => D-4'-Phosphopantothenate. ATP + Pantothenate <=> ADP + D-4'-Phosphopantothenate (R03018, EC 2.7.1.33). Catalysed by type III pantothenate kinase: Balat_0557.
2. D-4'-Phosphopantothenate => (R)-4'-Phosphopantothenoyl-L-cysteine. Reaction R04230 or R04231. No gene is listed for this step.
3. (R)-4'-Phosphopantothenoyl-L-cysteine => Pantetheine 4'-phosphate. Reaction R03269. No gene is listed for this step.
4. Pantetheine 4'-phosphate => Dephospho-CoA. ATP + Pantetheine 4'-phosphate <=> Diphosphate + Dephospho-CoA (R03035, EC 2.7.7.3). Catalysed by pantetheine-phosphate adenylyltransferase: Balat_0281.
5. Dephospho-CoA => CoA. ATP + Dephospho-CoA <=> ADP + CoA (R00130, EC 2.7.1.24). Catalysed by dephospho-CoA kinase: Balat_0987.

Further reactions:
L-Glutamate => L-Glutamyl-tRNA(Glu). tRNA(Glu) + L-Glutamate + ATP <=> L-Glutamyl-tRNA(Glu) + Diphosphate + AMP (R05578, EC 6.1.1.17). Catalysed by glutamyl-tRNA synthetase: gltX (Balat_0236).
Riboflavin => FMN. ATP + Riboflavin <=> ADP + FMN (R00549, EC 2.7.1.26). Catalysed by riboflavin kinase / FMN adenylyltransferase: Balat_0417.
FMN => FAD. ATP + FMN <=> Diphosphate + FAD (R00161, EC 2.7.7.2). Catalysed by riboflavin kinase / FMN adenylyltransferase: Balat_0417.
4-Amino-2-methyl-5-(phosphooxymethyl)pyrimidine => 4-Amino-5-hydroxymethyl-2-methylpyrimidine diphosphate. ATP + 4-Amino-2-methyl-5-(phosphooxymethyl)pyrimidine <=> ADP + 4-Amino-5-hydroxymethyl-2-methylpyrimidine diphosphate (R04509, EC 2.7.4.7). Catalysed by hydroxymethylpyrimidine kinase / phosphomethylpyrimidine kinase / thiamine-phosphate diphosphorylase: Balat_1237.
4-Amino-5-hydroxymethyl-2-methylpyrimidine diphosphate + 2-(2-Carboxy-4-methylthiazol-5-yl)ethyl phosphate => Thiamin monophosphate. 4-Amino-5-hydroxymethyl-2-methylpyrimidine diphosphate + 2-(2-Carboxy-4-methylthiazol-5-yl)ethyl phosphate <=> Thiamin monophosphate + Diphosphate + CO2 (R10712, EC 2.5.1.3). Catalysed by hydroxymethylpyrimidine kinase / phosphomethylpyrimidine kinase / thiamine-phosphate diphosphorylase: Balat_1237.
1,4-Dihydroxy-2-naphthoate + all-trans-Polyprenyl diphosphate => Demethylmenaquinol. all-trans-Polyprenyl diphosphate + 1,4-Dihydroxy-2-naphthoate <=> Demethylmenaquinol + Diphosphate + CO2 (R10757, EC 2.5.1.74). Catalysed by 1,4-dihydroxy-2-naphthoate polyprenyltransferase: Balat_0445.
Nicotinate D-ribonucleotide => Deamino-NAD+. ATP + Nicotinate D-ribonucleotide <=> Diphosphate + Deamino-NAD+ (R03005, EC 2.7.7.18). Catalysed by nicotinate-nucleotide adenylyltransferase: nadD (Balat_0741).
Deamino-NAD+ => NAD+. ATP + Deamino-NAD+ + L-Glutamine + H2O <=> AMP + Diphosphate + NAD+ + L-Glutamate (R00257, EC 6.3.5.1). Catalysed by NAD+ synthase (glutamine-hydrolysing): Balat_1085, Balat_1583.
D-Fructose 6-phosphate => D-Mannose 6-phosphate. D-Mannose 6-phosphate <=> D-Fructose 6-phosphate (R00772, EC 5.3.1.8). Catalysed by mannose-6-phosphate isomerase: Balat_0448.
7,8-Dihydroneopterin => 6-(Hydroxymethyl)-7,8-dihydropterin. 7,8-Dihydroneopterin <=> Glycolaldehyde + 6-(Hydroxymethyl)-7,8-dihydropterin (R03504, EC 4.1.2.25). Catalysed by dihydroneopterin aldolase / 2-amino-4-hydroxy-6-hydroxymethyldihydropteridine diphosphokinase: Balat_0500.
Dihydropteroate => Dihydrofolate. ATP + Dihydropteroate + L-Glutamate <=> ADP + Orthophosphate + Dihydrofolate (R02237, EC 6.3.2.12, 6.3.2.17). Catalysed by dihydrofolate synthase / folylpolyglutamate synthase: Balat_1170.
Dihydrofolate <=> Tetrahydrofolate. Tetrahydrofolate + NAD+ <=> Dihydrofolate + NADH + H+ (R00936, EC 1.5.1.3). Catalysed by dihydrofolate reductase: Balat_0458.
Dihydrofolate <=> Tetrahydrofolate. Tetrahydrofolate + NADP+ <=> Dihydrofolate + NADPH + H+ (R00939, EC 1.5.1.3). Catalysed by dihydrofolate reductase: Balat_0458.
D-Glucose 1-phosphate => UDP-glucose. UTP + D-Glucose 1-phosphate <=> Diphosphate + UDP-glucose (R00289, EC 2.7.7.9). Catalysed by UTP--glucose-1-phosphate uridylyltransferase: Balat_0808.
UDP-glucose => UDP-glucuronate. UDP-glucose + H2O + 2 NAD+ <=> UDP-glucuronate + 2 NADH + 2 H+ (R00286, EC 1.1.1.22). Catalysed by UDPglucose 6-dehydrogenase: Balat_1388.
2-Oxo-3-hydroxy-4-phosphobutanoate <=> O-Phospho-4-hydroxy-L-threonine. O-Phospho-4-hydroxy-L-threonine + 2-Oxoglutarate <=> 2-Oxo-3-hydroxy-4-phosphobutanoate + L-Glutamate (R05085, EC 2.6.1.52). Catalysed by phosphoserine aminotransferase: Balat_0451.
2-Dehydropantoate => (R)-Pantoate. (R)-Pantoate + NADP+ <=> 2-Dehydropantoate + NADPH + H+ (R02472, EC 1.1.1.169). Catalysed by 2-dehydropantoate 2-reductase: Balat_1274.
Thiamine => Thiamin diphosphate. ATP + Thiamine <=> AMP + Thiamin diphosphate (R00619, EC 2.7.6.2). Catalysed by thiamine pyrophosphokinase: Balat_1161.
L-Valine <=> 3-Methyl-2-oxobutanoic acid. L-Valine + 2-Oxoglutarate <=> 3-Methyl-2-oxobutanoic acid + L-Glutamate (R01214, EC 2.6.1.42). Catalysed by branched-chain amino acid aminotransferase: Balat_0897.
L-Glutamate => gamma-L-Glutamyl-L-cysteine. ATP + L-Glutamate + L-Cysteine <=> ADP + Orthophosphate + gamma-L-Glutamyl-L-cysteine (R00894, EC 6.3.2.2). Catalysed by glutamate---cysteine ligase: Balat_1309.
D-Ribose 5-phosphate + D-Glyceraldehyde 3-phosphate + L-Glutamine => Pyridoxal phosphate. D-Ribose 5-phosphate + D-Glyceraldehyde 3-phosphate + L-Glutamine <=> Pyridoxal phosphate + L-Glutamate + 3 H2O + Orthophosphate (R10089, EC 4.3.3.6). Catalysed by pyridoxal 5'-phosphate synthase pdxS subunit: Balat_1397; pyridoxal 5'-phosphate synthase pdxT subunit: Balat_1398.
Chorismate => 4-Amino-4-deoxychorismate. Chorismate + L-Glutamine <=> 4-Amino-4-deoxychorismate + L-Glutamate (R01716, EC 2.6.1.85). Catalysed by para-aminobenzoate synthetase component II: Balat_0083.
4-Methyl-5-(2-phosphooxyethyl)thiazole + 4-Amino-5-hydroxymethyl-2-methylpyrimidine diphosphate => Thiamin monophosphate. 4-Amino-5-hydroxymethyl-2-methylpyrimidine diphosphate + 4-Methyl-5-(2-phosphooxyethyl)thiazole <=> Diphosphate + Thiamin monophosphate (R03223, EC 2.5.1.3). Catalysed by hydroxymethylpyrimidine kinase / phosphomethylpyrimidine kinase / thiamine-phosphate diphosphorylase: Balat_1237.
NAD+ => NADP+. ATP + NAD+ <=> ADP + NADP+ (R00104, EC 2.7.1.23). Catalysed by NAD+ kinase: Balat_0735.
Dihydrofolate <=> Folate. Dihydrofolate + NAD+ <=> Folate + NADH + H+ (R02235, EC 1.5.1.3). Catalysed by dihydrofolate reductase: Balat_0458.
Folate => Tetrahydrofolate. Tetrahydrofolate + 2 NAD+ <=> Folate + 2 NADH + 2 H+ (R00937, EC 1.5.1.3). Catalysed by dihydrofolate reductase: Balat_0458.
Tetrahydrofolate <=> THF-L-glutamate. ATP + Tetrahydrofolate + L-Glutamate <=> ADP + Orthophosphate + THF-L-glutamate (R00942, EC 6.3.2.17). Catalysed by dihydrofolate synthase / folylpolyglutamate synthase: Balat_1170.
Folate => Tetrahydrofolate. Tetrahydrofolate + 2 NADP+ <=> Folate + 2 NADPH + 2 H+ (R00940, EC 1.5.1.3). Catalysed by dihydrofolate reductase: Balat_0458.
Dihydrofolate <=> Folate. Dihydrofolate + NADP+ <=> Folate + NADPH + H+ (R02236, EC 1.5.1.3). Catalysed by dihydrofolate reductase: Balat_0458.
UDP-glucuronate <=> UDP-D-galacturonate (R01385, EC 5.1.3.6). Catalysed by UDP-glucuronate 4-epimerase: Balat_1399.
Thiamine => 5-(2-Hydroxyethyl)-4-methylthiazole + 4-Amino-5-hydroxymethyl-2-methylpyrimidine. Thiamine + H2O <=> 4-Amino-5-hydroxymethyl-2-methylpyrimidine + 5-(2-Hydroxyethyl)-4-methylthiazole + H+ (R02133, EC 3.5.99.2). Catalysed by thiaminase (transcriptional activator TenA): Balat_0685.
4-Amino-5-hydroxymethyl-2-methylpyrimidine => 4-Amino-2-methyl-5-(phosphooxymethyl)pyrimidine. ATP + 4-Amino-5-hydroxymethyl-2-methylpyrimidine <=> ADP + 4-Amino-2-methyl-5-(phosphooxymethyl)pyrimidine (R03471, EC 2.7.1.49). Catalysed by hydroxymethylpyrimidine kinase / phosphomethylpyrimidine kinase / thiamine-phosphate diphosphorylase: Balat_1237.
5-(2-Hydroxyethyl)-4-methylthiazole => 4-Methyl-5-(2-phosphooxyethyl)thiazole. ATP + 5-(2-Hydroxyethyl)-4-methylthiazole <=> ADP + 4-Methyl-5-(2-phosphooxyethyl)thiazole (R04448, EC 2.7.1.50). Catalysed by hydroxyethylthiazole kinase: Balat_1236.
Enzyme N6-(dihydrolipoyl)lysine <=> Enzyme N6-(lipoyl)lysine. Enzyme N6-(dihydrolipoyl)lysine + NAD+ <=> Enzyme N6-(lipoyl)lysine + NADH + H+ (R07618, EC 1.8.1.4). Catalysed by dihydrolipoyl dehydrogenase: Balat_0700.
Pyridoxal <=> Pyridoxal phosphate. ATP + Pyridoxal <=> ADP + Pyridoxal phosphate (R00174, EC 2.7.1.35). Catalysed by pyridoxine kinase: Balat_1064.
L-Methionine => S-Adenosyl-L-methionine. Orthophosphate + Diphosphate + S-Adenosyl-L-methionine <=> ATP + L-Methionine + H2O (R00177, EC 2.5.1.6). Catalysed by S-adenosylmethionine synthetase: Balat_0631.
Nicotinate => Nicotinate D-ribonucleotide. Nicotinate D-ribonucleotide + Diphosphate + ADP + Orthophosphate <=> Nicotinate + 5-Phospho-alpha-D-ribose 1-diphosphate + ATP + H2O + H+ (R01724, EC 6.3.4.21). Catalysed by nicotinate phosphoribosyltransferase: Balat_0284.
Pyridoxine <=> Pyridoxine phosphate. ATP + Pyridoxine <=> ADP + Pyridoxine phosphate (R01909, EC 2.7.1.35). Catalysed by pyridoxine kinase: Balat_1064.
Octanoic acid => [Lipoyl-carrier protein E2]-N6-octanoyl-L-lysine. ATP + Octanoic acid + Lipoyl-carrier protein E2 <=> [Lipoyl-carrier protein E2]-N6-octanoyl-L-lysine + AMP + Diphosphate (R12429, EC 6.3.1.20). Catalysed by lipoate---protein ligase: Balat_1359.
7,8-Dihydrobiopterin => Tetrahydrobiopterin. Tetrahydrobiopterin + NADP+ <=> 7,8-Dihydrobiopterin + NADPH + H+ (R11765, EC 1.5.1.3). Catalysed by dihydrofolate reductase: Balat_0458.
THF-polyglutamate <=> THF-polyglutamate. ATP + THF-polyglutamate(n) + L-Glutamate <=> ADP + Orthophosphate + THF-polyglutamate(n+1) (R04241, EC 6.3.2.17). Catalysed by dihydrofolate synthase / folylpolyglutamate synthase: Balat_1170.

Modules complete in this genome:
De novo pyrimidine biosynthesis, glutamine (+ PRPP) => UMP (M00051)
Pyridoxal phosphate biosynthesis, R5P + glyceraldehyde-3P + glutamine => pyridoxal-P (M00916)
